Cardiolipin Biosynthesis CL(13:0/a-15:0/20:0/i-20:0) (SMP0196540)

Organism: Homo sapiens
Category: Metabolite Pathway / Metabolic

Description:
Cardiolipin (CL) is an important component of the inner mitochondrial membrane where it constitutes about 20% of the total lipid composition. It is essential for the optimal function of numerous enzymes that are involved in mitochondrial energy metabolism (Wikipedia). Cardiolipin biosynthesis occurs mainly in the mitochondria, but there also exists an alternative synthesis route for CDP-diacylglycerol that takes place in the endoplasmic reticulum. This second route may supplement this pathway. All membrane-localized enzymes are coloured dark green in the image. First, dihydroxyacetone phosphate (or glycerone phosphate) from glycolysis is used by the cytosolic enzyme glycerol-3-phosphate dehydrogenase [NAD(+)] to synthesize sn-glycerol 3-phosphate. Second, the mitochondrial outer membrane enzyme glycerol-3-phosphate acyltransferase esterifies an acyl-group to the sn-1 position of sn-glycerol 3-phosphate to form 1-acyl-sn-glycerol 3-phosphate (lysophosphatidic acid or LPA). Third, the enzyme 1-acyl-sn-glycerol-3-phosphate acyltransferase converts LPA into phosphatidic acid (PA or 1,2-diacyl-sn-glycerol 3-phosphate) by esterifying an acyl-group to the sn-2 position of the glycerol backbone. PA is then transferred to the inner mitochondrial membrane to continue cardiolipin synthesis. Fourth, magnesium-dependent phosphatidate cytidylyltransferase catalyzes the conversion of PA into CDP-diacylglycerol. Fifth, CDP-diacylglycerol--glycerol-3-phosphate 3-phosphatidyltransferase synthesizes phosphatidylglycerophosphate (PGP). Sixth, phosphatidylglycerophosphatase and protein-tyrosine phosphatase dephosphorylates PGP to form phosphatidylglycerol (PG). Last, cardiolipin synthase catalyzes the synthesis of cardiolipin by transferring a phosphatidyl group from a second CDP-diacylglycerol to PG. It requires a divalent metal cation cofactor.

References:
PMID 16678169, PMID 21173190, PMID 22409430, PMID 18238778, PMID 16460752, PMID 24549054, PMID 7772607, PMID 14702039, PMID 17974005